One subsystem of KBase model GCF_000020545.1, a genome-scale metabolic model of Chlorobium phaeobacteroides BS1: 10 reactions and 1 gene.
The model file names no subsystems; reactions are grouped by the subsystem or pathway that their identifiers have in BiGG, VMH, KEGG or MetaCyc, so a group may be only a fragment of its pathway.

1. LPS heptose kinase I (LPS core synthesis)
   ATP + heptosyl-heptosyl-kdo2-lipidA → ADP + 4 H+ + phospho-heptosyl-heptosyl-kdo2-lipidA  (cytosol)

2. heptosyltransferase III (LPS core synthesis)
   ADP-L-glycero-D-manno-heptose + phospho-heptosyl-heptosyl-kdo2-lipidA ⇌ ADP + heptosyl-phospho-heptosyl-heptosyl-kdo2-lipidA  (cytosol)
   Genes: CPHAMN1_RS02005

3. LPS heptose kinase II (LPS core synthesis)
   ATP + heptosyl-phospho-heptosyl-heptosyl-kdo2-lipidA → ADP + H+ + phospho-heptosyl-phospho-heptosyl-heptosyl-kdo2-lipidA  (cytosol)

4. 3-deoxy-D-manno-octulosonic acid transferase III (LPS core biosynthesis)
   CMP-KDO + phospho-heptosyl-phospho-heptosyl-heptosyl-kdo2-lipidA → CMP + H+ + kdo-phospho-heptosyl-phospho-heptosyl-heptosyl-kdo2-lipidA  (cytosol)

5. rhamnosyltransferase I (LPS core biosynthesis)
   4 H+ + dTDP-rhamnose + kdo-phospho-heptosyl-phospho-heptosyl-heptosyl-kdo2-lipidA → dTDP + inner core oligosaccharide lipid A  (cytosol)

6. glucosyltransferase I (LPS core synthesis)
   UDP-glucose + inner core oligosaccharide lipid A → UDP + 4 H+ + glucosyl-inner core oligosaccharide lipid A  (cytosol)

7. galactosyltransferase I (LPS core synthesis)
   UDP-glucose + glucosyl-inner core oligosaccharide lipid A → UDP + galactosyl-glucosyl-inner core oligosaccharide lipid A  (cytosol)

8. glucosyltransferase II (LPS core synthesis)
   UDP-glucose + galactosyl-glucosyl-inner core oligosaccharide lipid A → UDP + glucosyl-galactosyl-glucosyl-inner core oligosaccharide lipid A  (cytosol)

9. glucosyltransferase III (LPS core synthesis)
   UDP-glucose + glucosyl-galactosyl-glucosyl-inner core oligosaccharide lipid A → UDP + glucosyl-glucosyl-galactosyl-glucosyl-inner core oligosaccharide lipid A  (cytosol)

10. heptosyltransferase IV (LPS core synthesis)
   ADP-L-glycero-D-manno-heptose + glucosyl-glucosyl-galactosyl-glucosyl-inner core oligosaccharide lipid A → ADP + core oligosaccharide lipid A  (cytosol)

Subsystem: Lipopolysaccharide Biosynthesis / Recycling